One subsystem of blankName (saracardoso/Metabolic_Models), a genome-scale metabolic model of Homo sapiens: 242 reactions (part 2 of 2).

- 2 H2O + Lysyl-Cysteinyl-Histidine => cysteine + histidine + lysine in the cytosol. Metabolism (Formation/Degradation) of LysCysHis, no gene assigned. Closed in the default model.
- 2 H2O + Lysyl-Glutaminyl-Phenylalanine => glutamine + lysine + phenylalanine in the cytosol. Metabolism (Formation/Degradation) of LysGlnPhe, no gene assigned. Closed in the default model.
- 2 H2O + Lysyl-Glutamyl-Glutamate => 2 glutamate + lysine in the cytosol. Metabolism (Formation/Degradation) of LysGluGlu, no gene assigned. Closed in the default model.
- 2 H2O + Lysyl-Lysyl-Lysine => 3 lysine in the cytosol. Metabolism (Formation/Degradation) of LysLysLys, no gene assigned. Closed in the default model.
- 2 H2O + Lysyl-Phenylalanyl-Isoleucine => isoleucine + lysine + phenylalanine in the cytosol. Metabolism (Formation/Degradation) of LysPheIle, no gene assigned. Closed in the default model.
- 2 H2O + Lysyl-Tryptophanyl-Arginine => arginine + lysine + tryptophan in the cytosol. Metabolism (Formation/Degradation) of LysTrpArg, no gene assigned. Closed in the default model.
- 2 H2O + Lysyl-Tyrosyl-Isoleucine => isoleucine + lysine + tyrosine in the cytosol. Metabolism (Formation/Degradation) of LystyrIle, no gene assigned. Closed in the default model.
- 2 H2O + Lysyl-Valyl-Phenylalanine => lysine + phenylalanine + valine in the cytosol. Metabolism (Formation/Degradation) of LysValPhe, no gene assigned. Closed in the default model.
- 2 H2O + Lysyl-Valyl-Tryptophan => lysine + tryptophan + valine in the cytosol. Metabolism (Formation/Degradation) of LysValTrp, no gene assigned. Closed in the default model.
- 2 H2O + Methionyl-Arginyl-Leucine => arginine + leucine + methionine in the cytosol. Metabolism (Formation/Degradation) of MetArgLeu, no gene assigned. Closed in the default model.
- 2 H2O + Methionyl-Asparaginyl-Tyrosine => asparagine + methionine + tyrosine in the cytosol. Metabolism (Formation/Degradation) of MetAsntyr, no gene assigned. Closed in the default model.
- 2 H2O + Methionyl-Glutaminyl-Tyrosine => glutamine + methionine + tyrosine in the cytosol. Metabolism (Formation/Degradation) of MetGlntyr, no gene assigned. Closed in the default model.
- 2 H2O + Methionyl-Glycyl-Arginine => arginine + glycine + methionine in the cytosol. Metabolism (Formation/Degradation) of MetGlyArg, no gene assigned. Closed in the default model.
- 2 H2O + Methionyl-Histidyl-Lysine => histidine + lysine + methionine in the cytosol. Metabolism (Formation/Degradation) of MetHisLys, no gene assigned. Closed in the default model.
- 2 H2O + Methionyl-Methionyl-Isoleucine => isoleucine + 2 methionine in the cytosol. Metabolism (Formation/Degradation) of MetMetIle, no gene assigned. Closed in the default model.
- 2 H2O + Methionyl-Phenylalanyl-Arginine => arginine + methionine + phenylalanine in the cytosol. Metabolism (Formation/Degradation) of MetPheArg, no gene assigned. Closed in the default model.
- 2 H2O + Methionyl-Tryptophanyl-Phenylalanine => methionine + phenylalanine + tryptophan in the cytosol. Metabolism (Formation/Degradation) of MetTrpPhe, no gene assigned. Closed in the default model.
- 2 H2O + Phenylalanyl-Asparaginyl-Methionine => asparagine + methionine + phenylalanine in the cytosol. Metabolism (Formation/Degradation) of PheAsnMet, no gene assigned. Closed in the default model.
- H2O + Phenylalanyl-Aspartate => aspartate + phenylalanine in the cytosol. Metabolism (Formation/Degradation) of PheAsp, no gene assigned. Closed in the default model.
- 2 H2O + Phenylalanyl-Glutaminyl-Phenylalanine => glutamine + 2 phenylalanine in the cytosol. Metabolism (Formation/Degradation) of PheGlnPhe, no gene assigned. Closed in the default model.
- H2O + Phenylalanyl-Leucine => leucine + phenylalanine in the cytosol. Metabolism (Formation/Degradation) of PheLeu, no gene assigned. Closed in the default model.
- 2 H2O + Phenylalanyl-Leucyl-Aspartate => aspartate + leucine + phenylalanine in the cytosol. Metabolism (Formation/Degradation) of PheLeuAsp, no gene assigned. Closed in the default model.
- 2 H2O + Phenylalanyl-Leucyl-Histidine => histidine + leucine + phenylalanine in the cytosol. Metabolism (Formation/Degradation) of PheLeuHis, no gene assigned. Closed in the default model.
- 2 H2O + Phenylalanyl-Lysyl-Alanine => alanine + lysine + phenylalanine in the cytosol. Metabolism (Formation/Degradation) of PheLysAla, no gene assigned. Closed in the default model.
- 2 H2O + Phenylalanyl-Lysyl-Proline => lysine + phenylalanine + proline in the cytosol. Metabolism (Formation/Degradation) of PheLysPro, no gene assigned. Closed in the default model.
- H2O + Phenylalanyl-Phenylalanine => 2 phenylalanine in the cytosol. Metabolism (Formation/Degradation) of PhePhe, no gene assigned. Closed in the default model.
- 2 H2O + Phenylalanyl-Phenylalaninyl-Asparagine => asparagine + 2 phenylalanine in the cytosol. Metabolism (Formation/Degradation) of PhePheAsn, no gene assigned. Closed in the default model.
- 2 H2O + Phenylalanyl-Phenylalaninyl-Threonine => 2 phenylalanine + threonine in the cytosol. Metabolism (Formation/Degradation) of PhePheThr, no gene assigned. Closed in the default model.
- 2 H2O + Phenylalanyl-Prolyl-Arginine => arginine + phenylalanine + proline in the cytosol. Metabolism (Formation/Degradation) of PheProArg, no gene assigned. Closed in the default model.
- 2 H2O + Phenylalanyl-Seryl-Tryptophan => phenylalanine + serine + tryptophan in the cytosol. Metabolism (Formation/Degradation) of PheSerTrp, no gene assigned. Closed in the default model.
- 2 H2O + Phenylalanyl-Threonyl-Lysine => lysine + phenylalanine + threonine in the cytosol. Metabolism (Formation/Degradation) of PheThrLys, no gene assigned. Closed in the default model.
- 2 H2O + Phenylalanyl-Tryptophanyl-Leucine => leucine + phenylalanine + tryptophan in the cytosol. Metabolism (Formation/Degradation) of PheTrpLeu, no gene assigned. Closed in the default model.
- H2O + Phenylalanyl-Tyrosine => phenylalanine + tyrosine in the cytosol. Metabolism (Formation/Degradation) of Phetyr, no gene assigned. Closed in the default model.
- 2 H2O + Phenylalanyl-Tyrosinyl-Glutamine => glutamine + phenylalanine + tyrosine in the cytosol. Metabolism (Formation/Degradation) of PhetyrGln, no gene assigned. Closed in the default model.
- 2 H2O + Phenylalanyl-Tyrosinyl-Lysine => lysine + phenylalanine + tyrosine in the cytosol. Metabolism (Formation/Degradation) of PhetyrLys, no gene assigned. Closed in the default model.
- 2 H2O + Prolyl-Arginyl-Aspartate => arginine + aspartate + proline in the cytosol. Metabolism (Formation/Degradation) of ProArgAsp, no gene assigned. Closed in the default model.
- 2 H2O + Prolyl-Arginyl-Cysteine => arginine + cysteine + proline in the cytosol. Metabolism (Formation/Degradation) of ProArgCys, no gene assigned. Closed in the default model.
- 2 H2O + Prolyl-Asparaginyl-Cysteine => asparagine + cysteine + proline in the cytosol. Metabolism (Formation/Degradation) of ProAsnCys, no gene assigned. Closed in the default model.
- H2O + Prolyl-Cysteine => cysteine + proline in the cytosol. Metabolism (Formation/Degradation) of ProCys, no gene assigned. Closed in the default model.
- 2 H2O + Prolyl-Glutaminyl-Proline => glutamine + 2 proline in the cytosol. Metabolism (Formation/Degradation) of ProGlnPro, no gene assigned. Closed in the default model.
- 2 H2O + Prolyl-Glutamatsyl-Lysine => glutamate + lysine + proline in the cytosol. Metabolism (Formation/Degradation) of ProGluLys, no gene assigned. Closed in the default model.
- H2O + Prolyl-Histidine => histidine + proline in the cytosol. Metabolism (Formation/Degradation) of ProHis, no gene assigned. Closed in the default model.
- 2 H2O + Prolyl-Histidyl-Tyrosine => H+ + histidine + proline + tyrosine in the cytosol. Metabolism (Formation/Degradation) of ProHistyr, no gene assigned. Closed in the default model.
- 2 H2O + Prolyl-Leucyl-Arginine => arginine + leucine + proline in the cytosol. Metabolism (Formation/Degradation) of ProLeuArg, no gene assigned. Closed in the default model.
- 2 H2O + Prolyl-Lysyl-Proline => lysine + 2 proline in the cytosol. Metabolism (Formation/Degradation) of ProLysPro, no gene assigned. Closed in the default model.
- H2O + Prolyl-Phenylalanine => phenylalanine + proline in the cytosol. Metabolism (Formation/Degradation) of ProPhe, no gene assigned. Closed in the default model.
- 2 H2O + Prolyl-Prolyl-Arginine => arginine + 2 proline in the cytosol. Metabolism (Formation/Degradation) of ProProArg, no gene assigned. Closed in the default model.
- 2 H2O + Prolyl-Prolyl-Proline => 3 proline in the cytosol. Metabolism (Formation/Degradation) of ProProPro, no gene assigned. Closed in the default model.
- 2 H2O + Prolyl-Tryptophanyl-Lysine => lysine + proline + tryptophan in the cytosol. Metabolism (Formation/Degradation) of ProTrpLys, no gene assigned. Closed in the default model.
- 2 H2O + Prolyl-Tryptophanyl-Threonine => proline + threonine + tryptophan in the cytosol. Metabolism (Formation/Degradation) of ProTrpThr, no gene assigned. Closed in the default model.
- 2 H2O + Prolyl-Valyl-Glutamine => glutamine + proline + valine in the cytosol. Metabolism (Formation/Degradation) of ProValGln, no gene assigned. Closed in the default model.
- 2 H2O + Seryl-Arginyl-Alanine => alanine + arginine + serine in the cytosol. Metabolism (Formation/Degradation) of SerArgAla, no gene assigned. Closed in the default model.
- 2 H2O + Seryl-Arginyl-Tryptophan => arginine + serine + tryptophan in the cytosol. Metabolism (Formation/Degradation) of SerArgTrp, no gene assigned. Closed in the default model.
- 2 H2O + Seryl-Cysteinyl-Arginine => arginine + cysteine + serine in the cytosol. Metabolism (Formation/Degradation) of SerCysArg, no gene assigned. Closed in the default model.
- 2 H2O + Seryl-Glycyl-Glutamate => glutamate + glycine + serine in the cytosol. Metabolism (Formation/Degradation) of SerGlyGlu, no gene assigned. Closed in the default model.
- 2 H2O + Seryl-Lysyl-Histidine => histidine + lysine + serine in the cytosol. Metabolism (Formation/Degradation) of SerLysHis, no gene assigned. Closed in the default model.
- 2 H2O + Seryl-Phenylalanyl-Lysine => lysine + phenylalanine + serine in the cytosol. Metabolism (Formation/Degradation) of SerPheLys, no gene assigned. Closed in the default model.
- 2 H2O + Seryl-Tryptophanyl-Histidine => histidine + serine + tryptophan in the cytosol. Metabolism (Formation/Degradation) of SerTrpHis, no gene assigned. Closed in the default model.
- 2 H2O + Threonyl-Arginyl-Tyrosine => arginine + threonine + tyrosine in the cytosol. Metabolism (Formation/Degradation) of ThrArgtyr, no gene assigned. Closed in the default model.
- 2 H2O + Threonyl-Asparaginyl-Tyrosine => asparagine + threonine + tyrosine in the cytosol. Metabolism (Formation/Degradation) of ThrAsntyr, no gene assigned. Closed in the default model.
- 2 H2O + Threonyl-Glutaminyl-Glutamate => glutamate + glutamine + threonine in the cytosol. Metabolism (Formation/Degradation) of ThrGlnGlu, no gene assigned. Closed in the default model.
- 2 H2O + Threonyl-Glutaminyl-Tyrosine => glutamine + threonine + tyrosine in the cytosol. Metabolism (Formation/Degradation) of ThrGlntyr, no gene assigned. Closed in the default model.
- 2 H2O + Threonyl-Histidinyl-Histidine => 2 histidine + threonine in the cytosol. Metabolism (Formation/Degradation) of ThrHisHis, no gene assigned. Closed in the default model.
- 2 H2O + Threonyl-Isoleucyl-Arginine => arginine + isoleucine + threonine in the cytosol. Metabolism (Formation/Degradation) of ThrIleArg, no gene assigned. Closed in the default model.
- 2 H2O + Threonyl-Methionyl-Arginine => arginine + methionine + threonine in the cytosol. Metabolism (Formation/Degradation) of ThrMetArg, no gene assigned. Closed in the default model.
- 2 H2O + Threonyl-Phenylalanyl-Arginine => arginine + phenylalanine + threonine in the cytosol. Metabolism (Formation/Degradation) of ThrPheArg, no gene assigned. Closed in the default model.
- 2 H2O + Threonyl-Seryl-Arginine => arginine + serine + threonine in the cytosol. Metabolism (Formation/Degradation) of ThrSerArg, no gene assigned. Closed in the default model.
- 2 H2O + Threonyl-Threonyl-Arginine => arginine + 2 threonine in the cytosol. Metabolism (Formation/Degradation) of ThrThrArg, no gene assigned. Closed in the default model.
- 2 H2O + Threonyl-Tyrosyl-Methionine => methionine + threonine + tyrosine in the cytosol. Metabolism (Formation/Degradation) of ThrtyrMet, no gene assigned. Closed in the default model.
- 2 H2O + Tryptophanyl-Alanyl-Proline => alanine + proline + tryptophan in the cytosol. Metabolism (Formation/Degradation) of TrpAlaPro, no gene assigned. Closed in the default model.
- 2 H2O + Tryptophanyl-Arginyl-Alanine => alanine + arginine + tryptophan in the cytosol. Metabolism (Formation/Degradation) of TrpArgAla, no gene assigned. Closed in the default model.
- 2 H2O + Tryptophanyl-Aspartyl-Aspartate => 2 aspartate + tryptophan in the cytosol. Metabolism (Formation/Degradation) of TrpAspAsp, no gene assigned. Closed in the default model.
- 2 H2O + Tryptophanyl-Glutaminyl-Glutamine => 2 glutamine + tryptophan in the cytosol. Metabolism (Formation/Degradation) of TrpGlnGln, no gene assigned. Closed in the default model.
- 2 H2O + Tryptophanyl-Glutamyl-Glycine => glutamate + glycine + tryptophan in the cytosol. Metabolism (Formation/Degradation) of TrpGluGly, no gene assigned. Closed in the default model.
- 2 H2O + Tryptophanyl-Glutamyl-Leucine => glutamate + leucine + tryptophan in the cytosol. Metabolism (Formation/Degradation) of TrpGluLeu, no gene assigned. Closed in the default model.
- 2 H2O + Tryptophanyl-Glutamyl-Proline => glutamate + proline + tryptophan in the cytosol. Metabolism (Formation/Degradation) of TrpGluPro, no gene assigned. Closed in the default model.
- 2 H2O + Tryptophanyl-Glutamyl-Tyrosine => glutamate + tryptophan + tyrosine in the cytosol. Metabolism (Formation/Degradation) of TrpGlutyr, no gene assigned. Closed in the default model.
- 2 H2O + Tryptophanyl-Glycyl-Valine => glycine + tryptophan + valine in the cytosol. Metabolism (Formation/Degradation) of TrpGlyVal, no gene assigned. Closed in the default model.
- 2 H2O + Tryptophanyl-Histidyl-Methionine => histidine + methionine + tryptophan in the cytosol. Metabolism (Formation/Degradation) of TrpHisMet, no gene assigned. Closed in the default model.
- 2 H2O + Tryptophanyl-Isoleucyl-Lysine => isoleucine + lysine + tryptophan in the cytosol. Metabolism (Formation/Degradation) of TrpIleLys, no gene assigned. Closed in the default model.
- 2 H2O + Tryptophanyl-Isoleucyl-Tryptophan => isoleucine + 2 tryptophan in the cytosol. Metabolism (Formation/Degradation) of TrpIleTrp, no gene assigned. Closed in the default model.
- 2 H2O + Tryptophanyl-Leucyl-Valine => leucine + tryptophan + valine in the cytosol. Metabolism (Formation/Degradation) of TrpLeuVal, no gene assigned. Closed in the default model.
- H2O + Tryptophanyl-Lysine => lysine + tryptophan in the cytosol. Metabolism (Formation/Degradation) of TrpLys, no gene assigned. Closed in the default model.
- 2 H2O + Tryptophanyl-Methionyl-Arginine => arginine + methionine + tryptophan in the cytosol. Metabolism (Formation/Degradation) of TrpMetArg, no gene assigned. Closed in the default model.
- 2 H2O + Tryptophanyl-Methionyl-Valine => methionine + tryptophan + valine in the cytosol. Metabolism (Formation/Degradation) of TrpMetVal, no gene assigned. Closed in the default model.
- H2O + Tryptophanyl-Phenylalanine => phenylalanine + tryptophan in the cytosol. Metabolism (Formation/Degradation) of TrpPhe, no gene assigned. Closed in the default model.
- 2 H2O + Tryptophanyl-Prolyl-Leucine => leucine + proline + tryptophan in the cytosol. Metabolism (Formation/Degradation) of TrpProLeu, no gene assigned. Closed in the default model.
- 2 H2O + Tryptophanyl-Prolyl-Valine => proline + tryptophan + valine in the cytosol. Metabolism (Formation/Degradation) of TrpProVal, no gene assigned. Closed in the default model.
- 2 H2O + Tryptophanyl-Seryl-Tyrosine => serine + tryptophan + tyrosine in the cytosol. Metabolism (Formation/Degradation) of TrpSertyr, no gene assigned. Closed in the default model.
- 2 H2O + Tryptophanyl-Threonyl-Glutamate => glutamate + threonine + tryptophan in the cytosol. Metabolism (Formation/Degradation) of TrpThrGlu, no gene assigned. Closed in the default model.
- 2 H2O + Tryptophanyl-Threonyl-Isoleucine => isoleucine + threonine + tryptophan in the cytosol. Metabolism (Formation/Degradation) of TrpThrIle, no gene assigned. Closed in the default model.
- 2 H2O + Tryptophanyl-Threonyl-Tyrosine => threonine + tryptophan + tyrosine in the cytosol. Metabolism (Formation/Degradation) of TrpThrtyr, no gene assigned. Closed in the default model.
- 2 H2O + Tryptophanyl-Tyrosyl-Glutamine => glutamine + tryptophan + tyrosine in the cytosol. Metabolism (Formation/Degradation) of TrptyrGln, no gene assigned. Closed in the default model.
- 2 H2O + Tryptophanyl-Tyrosyl-Tyrosine => tryptophan + 2 tyrosine in the cytosol. Metabolism (Formation/Degradation) of Trptyrtyr, no gene assigned. Closed in the default model.
- 2 H2O + Tryptophanyl-Valyl-Aspartate => aspartate + tryptophan + valine in the cytosol. Metabolism (Formation/Degradation) of TrpValAsp, no gene assigned. Closed in the default model.
- H2O + Tyrosyl-Alanine => alanine + tyrosine in the cytosol. Metabolism (Formation/Degradation) of TyrAla, no gene assigned. Closed in the default model.
- 2 H2O + Tyrosyl-Alaninyl-Phenylalanine => alanine + phenylalanine + tyrosine in the cytosol. Metabolism (Formation/Degradation) of TyrAlaPhe, no gene assigned. Closed in the default model.
- 2 H2O + Tyrosyl-Arginyl-Glutamate => arginine + glutamate + tyrosine in the cytosol. Metabolism (Formation/Degradation) of TyrArgGlu, no gene assigned. Closed in the default model.
- 2 H2O + Tyrosyl-Arginyl-Serine => arginine + serine + tyrosine in the cytosol. Metabolism (Formation/Degradation) of TyrArgSer, no gene assigned. Closed in the default model.
- 2 H2O + Tyrosyl-Aspartyl-Arginine => arginine + aspartate + tyrosine in the cytosol. Metabolism (Formation/Degradation) of TyrAspArg, no gene assigned. Closed in the default model.
- 2 H2O + Tyrosyl-Cysteinyl-Glycine => cysteine + glycine + tyrosine in the cytosol. Metabolism (Formation/Degradation) of TyrCysGly, no gene assigned. Closed in the default model.
- 2 H2O + Tyrosyl-Cysteinyl-Threonine => cysteine + threonine + tyrosine in the cytosol. Metabolism (Formation/Degradation) of TyrCysThr, no gene assigned. Closed in the default model.
- H2O + Tyrosyl-Glutamate => glutamate + tyrosine in the cytosol. Metabolism (Formation/Degradation) of TyrGlu, no gene assigned. Closed in the default model.
- 2 H2O + Tyrosyl-Leucyl-Arginine => arginine + leucine + tyrosine in the cytosol. Metabolism (Formation/Degradation) of TyrLeuArg, no gene assigned. Closed in the default model.
- 2 H2O + Tyrosyl-Phenylalanyl-Tyrosine => phenylalanine + 2 tyrosine in the cytosol. Metabolism (Formation/Degradation) of TyrPhetyr, no gene assigned. Closed in the default model.
- H2O + Tyrosyl-Threonine => threonine + tyrosine in the cytosol. Metabolism (Formation/Degradation) of TyrThr, no gene assigned. Closed in the default model.
- 2 H2O + Tyrosyl-Tryptophanyl-Phenylalanine => phenylalanine + tryptophan + tyrosine in the cytosol. Metabolism (Formation/Degradation) of TyrTrpPhe, no gene assigned. Closed in the default model.
- H2O + Tyrosyl-Tyrosine => 2 tyrosine in the cytosol. Metabolism (Formation/Degradation) of Tyrtyr, no gene assigned. Closed in the default model.
- 2 H2O + Tyrosyl-Valyl-Methionine => methionine + tyrosine + valine in the cytosol. Metabolism (Formation/Degradation) of TyrValMet, no gene assigned. Closed in the default model.
- 2 H2O + Valyl-Arginyl-Glycine => arginine + glycine + valine in the cytosol. Metabolism (Formation/Degradation) of ValArgGly, no gene assigned. Closed in the default model.
- 2 H2O + Valyl-Histidyl-Asparagine => asparagine + histidine + valine in the cytosol. Metabolism (Formation/Degradation) of ValHisAsn, no gene assigned. Closed in the default model.
- 2 H2O + Valyl-Leucyl-Phenylalanine => leucine + phenylalanine + valine in the cytosol. Metabolism (Formation/Degradation) of ValLeuPhe, no gene assigned. Closed in the default model.
- 2 H2O + Valyl-Lysyl-Tyrosine => lysine + tyrosine + valine in the cytosol. Metabolism (Formation/Degradation) of ValLystyr, no gene assigned. Closed in the default model.
- 2 H2O + Valyl-Phenylalanyl-Arginine => arginine + phenylalanine + valine in the cytosol. Metabolism (Formation/Degradation) of ValPheArg, no gene assigned. Closed in the default model.
- 2 H2O + Valyl-Prolyl-Tryptophan => proline + tryptophan + valine in the cytosol. Metabolism (Formation/Degradation) of ValProTrp, no gene assigned. Closed in the default model.
- 2 H2O + Valyl-Seryl-Arginine => arginine + serine + valine in the cytosol. Metabolism (Formation/Degradation) of ValSerArg, no gene assigned. Closed in the default model.
- 2 H2O + Valyl-Tryptophanyl-Phenylalanine => phenylalanine + tryptophan + valine in the cytosol. Metabolism (Formation/Degradation) of ValTrpPhe, no gene assigned. Closed in the default model.
- 2 H2O + Valyl-Tryptophanyl-Valine => tryptophan + 2 valine in the cytosol. Metabolism (Formation/Degradation) of ValTrpVal, no gene assigned. Closed in the default model.
- H2O + Valyl-Valine => 2 valine in the cytosol. Metabolism (Formation/Degradation) of ValVal, no gene assigned. Closed in the default model.
- 2 H2O + Tryptophanyl-Glycyl-Aspartate => aspartate + glycine + tryptophan in the cytosol. Metabolism (Formation/Degradation) of TrpGlyAsp, no gene assigned. Closed in the default model.

Subsystem: Peptide metabolism